One subsystem of soybeangeorge (diCenzo-Lab/011_2023_Soybean_FBA), a genome-scale metabolic model of an organism or community that the file does not name: 4 reactions.
The model file names no subsystems; reactions are grouped by the subsystem or pathway that their identifiers have in BiGG, VMH, KEGG or MetaCyc, so a group may be only a fragment of its pathway.

1. UDP-glucose:isoflavone 7-O-beta-D-glucosyltransferase
   UDP-α-D-glucose + daidzein → H+ + UDP + daidzin  (cytosol)

2. malonyl-CoA:isoflavone-7-O-beta-D-glucoside 6"-O-malonyltransferase
   malonyl-CoA + daidzin → CoA + malonyldaidzin  (cytosol)

3. RXN-3588
   H2O + malonyldaidzin → H+ + malonate + daidzin  (cytosol)

4. RXN-3591
   H2O + daidzin → β-D-glucose + daidzein  (cytosol)

Subsystem: daidzein conjugates interconversion